A KEGG organism pathway
Organism: Pseudoalteromonas sp. NC201 (Prokaryotes > Bacteria > other Gammaproteobacteria > Pseudoalteromonas)
Projected from a reference pathway through KEGG orthologs, so not all of it need apply to this organism.

## Reactions
- epsilon-Caprolactone => 6-Hydroxyhexanoic acid. epsilon-Caprolactone + H2O <=> 6-Hydroxyhexanoic acid (R03751, EC 3.1.1.17). Catalysed by gluconolactonase: gnl (PNC201_20400).
- 5-Carboxy-2-pentenoyl-CoA => (3S)-3-Hydroxyadipyl-CoA. 5-Carboxy-2-pentenoyl-CoA + H2O <=> (3S)-3-Hydroxyadipyl-CoA (R06942, EC 4.2.1.17). Catalysed by 3-hydroxyacyl-CoA dehydrogenase / enoyl-CoA hydratase / 3-hydroxybutyryl-CoA epimerase: fadJ (PNC201_18055); 3-hydroxyacyl-CoA dehydrogenase / enoyl-CoA hydratase / 3-hydroxybutyryl-CoA epimerase / enoyl-CoA isomerase: fadB (PNC201_00050).
- (3S)-3-Hydroxyadipyl-CoA => 3-Oxoadipyl-CoA. (3S)-3-Hydroxyadipyl-CoA + NAD+ <=> 3-Oxoadipyl-CoA + NADH + H+ (R06941, EC 1.1.1.35). Catalysed by 3-hydroxyacyl-CoA dehydrogenase / enoyl-CoA hydratase / 3-hydroxybutyryl-CoA epimerase: fadJ; 3-hydroxyacyl-CoA dehydrogenase / enoyl-CoA hydratase / 3-hydroxybutyryl-CoA epimerase / enoyl-CoA isomerase: fadB.

Name of this pathway: Caprolactam degradation - Pseudoalteromonas sp. NC201
KEGG pathway psen00930
Class: Metabolism > Xenobiotics biodegradation and metabolism
